One subsystem of Mannheimia succiniciproducens MBEL55E SEED model (ModelSEED/ProjectNotebooks), a genome-scale metabolic model of [Mannheimia] succiniciproducens MBEL55E: 7 reactions and 7 genes.

- Chorismate <-> Isochorismate in the cytosol. Chorismate hydroxymutase (EC 5.4.4.2), encoded by peg.1686.
- 2-Oxoglutarate + H+ + Isochorismate -> CO2 + 2-Succinyl-5-enolpyruvyl-6-hydroxy-3-cyclohexene-1-carboxylate in the cytosol. 2-succinyl-5-enolpyruvyl-6-hydroxy-3-cyclohexene-1-carboxylate (EC 2.2.1.9), encoded by peg.1685.
- 2-Succinyl-5-enolpyruvyl-6-hydroxy-3-cyclohexene-1-carboxylate -> Pyruvate + SHCHC in the cytosol. 2-succinyl-6-hydroxy-2,4-cyclohexadiene-1-carboxylate synthase (EC 4.2.99.20), encoded by peg.1684.
- SHCHC -> H2O + Succinylbenzoate in the cytosol. O-succinylbenzoate-CoA synthase (EC 4.2.1.-), encoded by peg.1682.
- ATP + CoA + H+ + Succinylbenzoate -> PPi + AMP + Succinylbenzoyl-CoA in the cytosol. O-Succinylbenzoate:CoA ligase (AMP-forming) (EC 6.2.1.26), encoded by peg.811.
- H+ + Succinylbenzoyl-CoA -> H2O + 1,4-Dihydroxy-2-naphthoyl-CoA in the cytosol. rxn05024 (EC 4.1.3.36), encoded by peg.1683.
- 1-4-Dihydroxy-2-naphthoate + Phytyl diphosphate -> CO2 + PPi + H+ + Demethylphylloquinone in the cytosol. rxn04673 (EC 2.5.1.-), encoded by peg.1728.

Genes: peg.1686, peg.1685, peg.1684, peg.1683, peg.1728, peg.811, peg.1682

Subsystem: Menaquinone and Phylloquinone Biosynthesis